# Sulfur cycle - Lutibacter profundi
KEGG pathway lut01320
Organism: Lutibacter profundi (Prokaryotes > Bacteria > Bacteroidota > Lutibacter)
The steps and any description are KEGG's general ones. This genome's genes are matched to them by orthology.
Class: Pathway map

Sulfur is one of the six most common chemical elements CHNOPS that constitute living organisms. This map shows a biogeochemical cycle of sulfur compounds and how different microorganisms are responsible for chemical transformations under different environments including atmospheric, hydrospheric and lithospheric environments. Details of chemical reactions and responsible enzymes are shown in map00920 for Sulfur metabolism. Here chemical transformations are represented by KEGG modules, including sulfur reduction from elemental sulfur to hydrogen sulfide by sulfur-reducing bacteria and archaea, sulfide oxidation from hydrogen sulfide to elemental sulfur by sulfur-oxidizing phototrophs, sulfur oxidataion from thiosulfate to sulfate by sulfur-oxidizing chemotrophs, dissimilatory sulfate reduction by sulfate-reducing bacteria and archaea, and assimilatory sulfate reduction by both prokaryotes and eukaryotes excluding animals.

Assimilatory sulfate reduction, sulfate => H2S (module M00176, partly present)
1) Sulfate => Adenylyl sulfate. ATP + Sulfate <=> Diphosphate + Adenylyl sulfate (R00529, EC 2.7.7.4). Catalysed by sulfate adenylyltransferase subunit 1: Lupro_06355; sulfate adenylyltransferase subunit 2: Lupro_06360.
2) Adenylyl sulfate => 3'-Phosphoadenylyl sulfate. Reaction R00509. No gene is listed for this step.
3) 3'-Phosphoadenylyl sulfate => Sulfite. Thioredoxin + 3'-Phosphoadenylyl sulfate <=> Thioredoxin disulfide + Sulfite + Adenosine 3',5'-bisphosphate (R02021, EC 1.8.4.8). Catalysed by phosphoadenosine phosphosulfate reductase: Lupro_06365.
4) Sulfite => Hydrogen sulfide. Hydrogen sulfide + 6 Oxidized ferredoxin + 3 H2O <=> Sulfite + 6 Reduced ferredoxin + 6 H+ (R00859, EC 1.8.7.1). Catalysed by sulfite reductase (ferredoxin): Lupro_06350.
